purine nucleobases degradation II (anaerobic) in an organism or community that the file does not name
Subsystem of filtered-Reactions.tbl (DriesClose/Validation-PaRMMoSaHN), a genome-scale metabolic model of an organism or community that the file does not name. It holds 13 reactions and 11 genes.

reaction | equation | compartment | EC | gene rule | PMID
L-serine ammonia-lyase | L-Serine => Pyruvate + NH3 | cytosol | 4.3.1.17, 4.2.1.13 | NOEMGP_01650 | -
pyruvate ferredoxin oxidoreductase | CO2 + H+ + Acetyl-CoA + 2 Reducedferredoxin <=> Pyruvate + CoA + 2 Oxidizedferredoxin | cytosol | 1.2.7.1, 1.2.7.2 | NOEMGP_03035 | -
PDH2 | Pyruvate + 2 H+ + CoA + FMN => CO2 + Acetyl-CoA + FMNH2 | cytosol | 1.2.7.1, 1.2.7.2 | NOEMGP_03035 | -
acetyl-CoA:phosphate acetyltransferase | Phosphate + Acetyl-CoA <=> CoA + Acetylphosphate | cytosol | 2.3.1.8 | NOEMGP_01585 | -
ATP:acetate phosphotransferase | ATP + Acetate <=> ADP + Acetylphosphate | cytosol | 2.7.2.1 | NOEMGP_01590 | -
2-oxobutanoate:ferredoxin 2-oxidoreductase (CoA-propionylating) | CoA + 2-Oxobutyrate + 2 Oxidizedferredoxin => CO2 + H+ + Propionyl-CoA + 2 Reducedferredoxin | cytosol | 1.2.7.1, 1.2.7.2 | NOEMGP_03035 | -
L-Serine hydro-lyase (deaminating) | L-Serine <=> H2O + Dehydroalanine | cytosol | 4.3.1.17, 4.2.1.13 | NOEMGP_01650 | -
2-Aminoacrylate aminohydrolase | H2O + Dehydroalanine => Pyruvate + NH3 | cytosol | 4.3.1.17, 4.2.1.13 | NOEMGP_01650 | -
5,10-methylenetetrahydrofolate:NADP+ oxidoreductase | NADP + 5-10-Methylenetetrahydrofolate <=> NADPH + 5-10-Methenyltetrahydrofolate | cytosol | 1.5.1.5 | NOEMGP_10090 | -
5,10-Methenyltetrahydrofolate 5-hydrolase(decyclizing) | H2O + 5-10-Methenyltetrahydrofolate <=> H+ + 10-Formyltetrahydrofolate | cytosol | 3.5.4.9 | NOEMGP_10090 | -
hypoxanthine:NAD+ oxidoreductase | H2O + NAD + HYXN <=> H+ + NADH + XAN | cytosol | 1.17.1.4, 1.1.1.204 | (NOEMGP_00290 or NOEMGP_00745) and NOEMGP_00735 | -
xanthine:NAD+ oxidoreductase | H2O + NAD + XAN <=> H+ + NADH + Urate | cytosol | 1.17.1.4, 1.1.1.204 | NOEMGP_00290 or NOEMGP_00745 | -
5-Formiminotetrahydrofolate ammonia-lyase (cyclizing) | 2 H+ + 5-Formiminotetrahydrofolate => NH3 + 5-10-Methenyltetrahydrofolate | cytosol | 4.3.1.4 | NOEMGP_10530 or NOEMGP_14345 or NOEMGP_18215 | -

Genes: NOEMGP_01650, NOEMGP_01585, NOEMGP_01590, NOEMGP_10090, NOEMGP_00290, NOEMGP_00745, NOEMGP_00735, NOEMGP_10530, NOEMGP_14345, NOEMGP_18215, NOEMGP_03035